One subsystem of AGORA2 Klebsiella pneumoniae KP 11, a genome-scale metabolic model of Klebsiella pneumoniae KP 11, version 2.01: 16 reactions and 22 genes.
Reactions are grouped by the subsystem they have in other AGORA2 strains.

1. 3,4-Dihydroxy-2-butanone-4-phosphate synthase, EC 4.1.99.12
   D-ribulose 5-phosphate(2-) → 3,4-dihydroxy-2-butanone 4-phosphate + Formate + H+  (cytoplasm)
   Genes: 1284834.3."350_6.peg or 1284834.3.697_6".peg
   MetaNetX MNXR26412

2. riboflavin synthase, EC 2.5.1.9
   4-(1-D-Ribitylamino)-5-aminouracil + 3,4-dihydroxy-2-butanone 4-phosphate → 6,7-Dimethyl-8-(1-D-ribityl)lumazine + 2 H2O + phosphate  (cytoplasm)
   Genes: 1284834.3.4083_8.peg
   MetaNetX MNXR82301

3. riboflavin synthase, EC 2.5.1.9
   2 6,7-Dimethyl-8-(1-D-ribityl)lumazine → 4-(1-D-Ribitylamino)-5-aminouracil + Riboflavin  (cytoplasm)
   Genes: 1284834.3.3658_10.peg
   MetaNetX MNXR84099

4. CTP:riboflavin 5-phosphotransferase
   CTP + Riboflavin ⇌ CDP + FMN + H+  (cytoplasm)
   Genes: WP_020803696.1

5. Acid Phosphatase (FMN), EC 3.1.3.2
   FMN + H2O → phosphate + Riboflavin  (cytoplasm)
   Genes: WP_004151530.1 or WP_004176742.1
   MetaNetX MNXR68280

6. Riboflavin Kinase, EC 2.7.1.26
   ATP + Riboflavin → ADP + FMN + H+  (cytoplasm)
   Genes: 1284834.3.5303_19_17.peg
   KEGG R00549; MetaNetX MNXR103429

7. FMN Adenylyltransferase, EC 2.7.7.2
   ATP + FMN + H+ → FAD + Diphosphate  (cytoplasm)
   Genes: 1284834.3.5303_19_17.peg
   Rhea 17240; KEGG R00161; MetaNetX MNXR95501

8. FMN reductase, EC 1.5.1.29
   FMN + H+ + NADH → Reduced FMN + NAD+  (cytoplasm)
   Genes: WP_002898812.1 or HK52_RS04785
   MetaNetX MNXR69003

9. diaminohydroxyphosphoribosylaminopryrimidine deaminase (25drapp), EC 3.5.4.26
   2,5-Diamino-6-(ribosylamino)-4-(3H)-pyrimidinone 5-phosphate + H2O + H+ → 5-Amino-6-(5-phosphoribosylamino)uracil + Ammonium  (cytoplasm)
   Genes: 1284834.3.4082_2_5.peg

10. 5-amino-6-(5-phosphoribosylamino)uracil reductase, EC 1.1.1.193
   5-Amino-6-(5-phosphoribosylamino)uracil + H+ + NADPH → 5-Amino-6-(5-phosphoribitylamino)uracil + NADP+  (cytoplasm)
   Genes: 1284834.3.4082_2_5.peg
   MetaNetX MNXR745

11. pyrimidine phosphatase, EC 3.1.3.-
   5-Amino-6-(5-phosphoribitylamino)uracil + H2O → 4-(1-D-Ribitylamino)-5-aminouracil + phosphate  (cytoplasm)
   Genes: WP_002911505.1
   MetaNetX MNXR4352

12. Ferroxidase, EC 1.16.3.1
   4 Fe2+ + 4 H+ + O2 → 4 Fe3+ + 2 H2O  (cytoplasm)
   Genes: HK52_RS07975
   MetaNetX MNXR2250

13. GTP cyclohydrolase II, EC 3.5.4.25
   GTP + 3 H2O → 2,5-Diamino-6-hydroxy-4-(5-phosphoribosylamino)-pyrimidine + Formate + 2 H+ + Diphosphate  (cytoplasm)
   Genes: 1284834.3.350_6.peg
   MetaNetX MNXR2835

14. diaminohydroxyphosphoribosylaminopyrimidine deaminase, EC 3.5.4.26
   2,5-Diamino-6-hydroxy-4-(5-phosphoribosylamino)-pyrimidine + H2O + H+ → 5-Amino-6-(5-phosphoribosylamino)uracil + Ammonium  (cytoplasm)
   Genes: (HK52_RS07145 and HK52_RS07145) or HK52_RS24710 or WP_016946784.1
   MetaNetX MNXR82287

15. GTP diphosphokinase, EC 2.7.6.5
   ATP + GTP → AMP + Guanosine 3-diphosphate 5-triphosphate + H+  (cytoplasm)
   Genes: HK52_RS02435 or HK52_RS22135
   MetaNetX MNXR69192

16. 5-Nucleotidase (dTMP), EC 3.1.3.35, 3.1.3.5, 3.1.3.89
   H2O + NMN → phosphate + N-Ribosylnicotinamide  (cytoplasm)
   Genes: HK52_RS11760 or HK52_RS10985 or HK52_RS06525
   MetaNetX MNXR15016

Genes: WP_004151530.1, WP_004176742.1, 1284834.3.4082_2_5.peg, 1284834.3."350_6.peg, 1284834.3.697_6".peg, HK52_RS07145, HK52_RS24710, WP_016946784.1, HK52_RS07975, 1284834.3.5303_19_17.peg, WP_002898812.1, HK52_RS04785, 1284834.3.350_6.peg, HK52_RS02435, HK52_RS22135, HK52_RS11760, HK52_RS10985, HK52_RS06525, WP_002911505.1, WP_020803696.1, 1284834.3.4083_8.peg, 1284834.3.3658_10.peg

Subsystem: Vitamin B2 metabolism